Cardiolipin Biosynthesis CL(18:4(6Z,9Z,12Z,15Z)/20:5(5Z,8Z,11Z,14Z,17Z)/22:5(7Z,10Z,13Z,16Z,19Z)/18:2(9Z,12Z)) (SMP0660990)

Organism: Rattus norvegicus
Category: Metabolite Pathway / Metabolic

Description:
Cardiolipin (CL) is an important component of the inner mitochondrial membrane where it constitutes about 20% of the total lipid composition. It is essential for the optimal function of numerous enzymes that are involved in mitochondrial energy metabolism (Wikipedia). Cardiolipin biosynthesis occurs mainly in the mitochondria, but there also exists an alternative synthesis route for CDP-diacylglycerol that takes place in the endoplasmic reticulum. This second route may supplement this pathway. All membrane-localized enzymes are coloured dark green in the image. First, dihydroxyacetone phosphate (or glycerone phosphate) from glycolysis is used by the cytosolic enzyme glycerol-3-phosphate dehydrogenase [NAD(+)] to synthesize sn-glycerol 3-phosphate. Second, the mitochondrial outer membrane enzyme glycerol-3-phosphate acyltransferase esterifies an acyl-group to the sn-1 position of sn-glycerol 3-phosphate to form 1-acyl-sn-glycerol 3-phosphate (lysophosphatidic acid or LPA). Third, the enzyme 1-acyl-sn-glycerol-3-phosphate acyltransferase converts LPA into phosphatidic acid (PA or 1,2-diacyl-sn-glycerol 3-phosphate) by esterifying an acyl-group to the sn-2 position of the glycerol backbone. PA is then transferred to the inner mitochondrial membrane to continue cardiolipin synthesis. Fourth, magnesium-dependent phosphatidate cytidylyltransferase catalyzes the conversion of PA into CDP-diacylglycerol. Fifth, CDP-diacylglycerol--glycerol-3-phosphate 3-phosphatidyltransferase synthesizes phosphatidylglycerophosphate (PGP). Sixth, phosphatidylglycerophosphatase and protein-tyrosine phosphatase dephosphorylates PGP to form phosphatidylglycerol (PG). Last, cardiolipin synthase catalyzes the synthesis of cardiolipin by transferring a phosphatidyl group from a second CDP-diacylglycerol to PG. It requires a divalent metal cation cofactor.

References:
PMID 15057822, PMID 22673903, PMID 15489334, PMID 15632090